One subsystem of KBase model GCF_001028645.1, a genome-scale metabolic model of Staphylococcus capitis subsp. capitis: 87 reactions and 14 genes.
The model file names no subsystems; reactions are grouped by the subsystem or pathway that their identifiers have in BiGG, VMH, KEGG or MetaCyc, so a group may be only a fragment of its pathway.

- H2O + 1-Acyl-sn-glycero-3-phosphoethanolamine hexadec-9-enoyl ⇌ H+ + Glycerophosphoethanolamine + hexadecenoate in the cytosol. Lysophospholipase L1 (2-acylglycerophosphoethanolamine, n-C16:1) (periplasm) (EC 3.1.1.5), encoded by ayp1020_RS05115 and ayp1020_RS02990.
- H2O + 2-Acyl-sn-glycero-3-phosphoethanolamine dodecanoyl ⇌ H+ + Glycerophosphoethanolamine + ddca in the cytosol. Lysophospholipase L2 (2-acylglycerophosphoethanolamine, n-C12:0) (EC 3.1.1.5), encoded by ayp1020_RS05115 and ayp1020_RS02990.
- H2O + L-2-Lysophosphatidylethanolamine ⇌ H+ + Glycerophosphoethanolamine + octadecenoate in the cytosol. Lysophospholipase L1 (2-acylglycerophosphoethanolamine, n-C18:1) (periplasm) (EC 3.1.1.5), encoded by ayp1020_RS05115 and ayp1020_RS02990.
- H2O + 2-Acyl-sn-glycero-3-phosphoethanolamine (n-C16:0) ⇌ H+ + Palmitate + Glycerophosphoethanolamine in the cytosol. Lysophospholipase L2 (2-acylglycerophosphoethanolamine, n-C16:0) (EC 3.1.1.5), encoded by ayp1020_RS05115 and ayp1020_RS02990.
- H2O + 1-hexadecanoyl-sn-glycerol 3-phosphate ⇌ 2 H+ + Glycerol-3-phosphate + Palmitate in the cytosol. Lysophospholipase L1 (2-acylglycerophosphotidate, n-C16:0) (periplasm) (EC 3.1.1.5), encoded by ayp1020_RS05115 and ayp1020_RS02990.
- H2O + 2-dodecanoyl-sn-glycerol 3-phosphate ⇌ 2 H+ + Glycerol-3-phosphate + ddca in the cytosol. Lysophospholipase L2 (2-acylglycerophosphotidate, n-C12:0) (EC 3.1.1.5), encoded by ayp1020_RS05115 and ayp1020_RS02990.
- H2O + 1-dodecanoyl-sn-glycerol 3-phosphate ⇌ H+ + Glycerol-3-phosphate + ddca in the cytosol. Lysophospholipase L1 (2-acylglycerophosphotidate, n-C12:0) (periplasm) (EC 3.1.1.5), encoded by ayp1020_RS05115 and ayp1020_RS02990.
- H2O + 2-octadec-11-enoyl-sn-glycerol 3-phosphate ⇌ 2 H+ + Glycerol-3-phosphate + octadecenoate in the cytosol. Lysophospholipase L2 (2-acylglycerophosphotidate, n-C18:1) (EC 3.1.1.5), encoded by ayp1020_RS05115 and ayp1020_RS02990.
- H2O + 1-octadec-11-enoyl-sn-glycerol 3-phosphate ⇌ 2 H+ + Glycerol-3-phosphate + octadecenoate in the cytosol. Lysophospholipase L1 (2-acylglycerophosphotidate, n-C18:1) (periplasm) (EC 3.1.1.5), encoded by ayp1020_RS05115 and ayp1020_RS02990.
- NADP + Glycerol-3-phosphate ⇌ NADPH + H+ + Glycerone-phosphate in the cytosol. sn-Glycerol-3-phosphate:NADP+ 2-oxidoreductase (EC 1.1.1.94), encoded by ayp1020_RS03820.
- NAD + Glycerol-3-phosphate ⇌ NADH + H+ + Glycerone-phosphate in the cytosol. sn-Glycerol-3-phosphate:NAD+ 2-oxidoreductase (EC 1.1.1.8, 1.1.1.94), encoded by ayp1020_RS03820.
- FAD + H+ + Glycerol-3-phosphate ⇌ Glycerone-phosphate + FADH2 in the cytosol. sn-Glycerol-3-phosphate:(acceptor) 2-oxidoreductase (EC 1.1.5.3, 1.1.99.5), encoded by ayp1020_RS02985.
- H+ + Glycerol-3-phosphate + Octadecanoyl-ACP → ACP + 1-octadecanoyl-sn-glycerol 3-phosphate in the cytosol. glycerol-3-phosphate acyltransferase (C18:0) (EC 2.3.1.15), encoded by ayp1020_RS02625 and ayp1020_RS03235.
- H2O + 1-octadecanoyl-sn-glycerol 3-phosphate ⇌ H+ + Glycerol-3-phosphate + ocdca in the cytosol. Lysophospholipase L1 (2-acylglycerophosphotidate, n-C18:0) (periplasm) (EC 3.1.1.5), encoded by ayp1020_RS05115 and ayp1020_RS02990.
- Glycerol-3-phosphate + CDP-1,2-dihexadecanoylglycerol ⇌ CMP + Phosphatidylglycerophosphate dihexadecanoyl in the cytosol. Phosphatidylglycerol synthase (n-C16:0) (EC 2.7.8.5), encoded by ayp1020_RS02895.
- Glycerol-3-phosphate + CDP-1,2-dioctadec-11-enoylglycerol ⇌ CMP + Phosphatidylglycerophosphate dioctadec-11-enoyl in the cytosol. Phosphatidylglycerol synthase (n-C18:1) (EC 2.7.8.5), encoded by ayp1020_RS02895.
- H2O + 2-octadecanoyl-sn-glycerol 3-phosphate ⇌ 2 H+ + Glycerol-3-phosphate + ocdca in the cytosol. Lysophospholipase L2 (2-acylglycerophosphotidate, n-C18:0) (EC 3.1.1.5), encoded by ayp1020_RS05115 and ayp1020_RS02990.
- H2O + 2-hexadec-9-enoyl-sn-glycerol 3-phosphate ⇌ 2 H+ + Glycerol-3-phosphate + hexadecenoate in the cytosol. Lysophospholipase L2 (2-acylglycerophosphotidate, n-C16:1) (EC 3.1.1.5), encoded by ayp1020_RS05115 and ayp1020_RS02990.
- Glycerol-3-phosphate + Dodecanoyl-ACP → ACP + 1-dodecanoyl-sn-glycerol 3-phosphate in the cytosol. glycerol-3-phosphate acyltransferase (C12:0) (EC 2.3.1.15), encoded by ayp1020_RS02625 and ayp1020_RS03235.
- H+ + Dodecanoyl-ACP + 1-dodecanoyl-sn-glycerol 3-phosphate → ACP + 1,2-didodecanoyl-sn-glycerol 3-phosphate in the cytosol. 1-tetradecanoyl-sn-glycerol 3-phosphate O-acyltransferase (n-C12:0) (EC 2.3.1.51), encoded by ayp1020_RS04925.
- CTP + 1,2-didodecanoyl-sn-glycerol 3-phosphate ⇌ PPi + H+ + CDP-1,2-didodecanoylglycerol in the cytosol. CDP-diacylglycerol synthetase (n-C12:0) (EC 2.7.7.41), encoded by ayp1020_RS02785.
- Glycerol-3-phosphate + CDP-1,2-didodecanoylglycerol ⇌ CMP + Phosphatidylglycerophosphate didodecanoyl in the cytosol. Phosphatidylglycerol synthase (n-C12:0) (EC 2.7.8.5), encoded by ayp1020_RS02895.
- ATP + 1,2-Diacyl-sn-glycerol didodecanoyl ⇌ ADP + 1,2-didodecanoyl-sn-glycerol 3-phosphate in the cytosol. diacylglycerol kinase (n-C12:0) (EC 2.7.1.107), encoded by ayp1020_RS04245.
- Glycerol-3-phosphate + CDP-1,2-dioctadecanoylglycerol ⇌ CMP + Phosphatidylglycerophosphate dioctadecanoyl in the cytosol. Phosphatidylglycerol synthase (n-C18:0) (EC 2.7.8.5), encoded by ayp1020_RS02895.
- H2O + Phosphatidylglycerophosphate dioctadecanoyl → Phosphate + H+ + Phosphatidylglycerol dioctadecanoyl in the cytosol. phosphatidylglycerol phosphate phosphatase (n-C18:0) (EC 3.1.3.27), no gene assigned.
- H2O + 2-hexadecanoyl-sn-glycerol 3-phosphate ⇌ 2 H+ + Glycerol-3-phosphate + Palmitate in the cytosol. Lysophospholipase L2 (2-acylglycerophosphotidate, n-C16:0) (EC 3.1.1.5), encoded by ayp1020_RS05115 and ayp1020_RS02990.
- Glycerol-3-phosphate + Myristoyl-ACP → ACP + 1-tetradecanoyl-sn-glycerol 3-phosphate in the cytosol. glycerol-3-phosphate acyltransferase (C14:0) (EC 2.3.1.15), encoded by ayp1020_RS02625 and ayp1020_RS03235.
- H+ + Myristoyl-ACP + 1-tetradecanoyl-sn-glycerol 3-phosphate → ACP + 1,2-ditetradecanoyl-sn-glycerol 3-phosphate in the cytosol. 1-tetradecanoyl-sn-glycerol 3-phosphate O-acyltransferase (n-C14:0) (EC 2.3.1.51), encoded by ayp1020_RS04925.
- CTP + 1,2-ditetradecanoyl-sn-glycerol 3-phosphate ⇌ PPi + H+ + CDP-1,2-ditetradecanoylglycerol in the cytosol. CDP-diacylglycerol synthetase (n-C14:0) (EC 2.7.7.41), encoded by ayp1020_RS02785.
- Glycerol-3-phosphate + CDP-1,2-ditetradecanoylglycerol ⇌ CMP + Phosphatidylglycerophosphate ditetradecanoyl in the cytosol. Phosphatidylglycerol synthase (n-C14:0) (EC 2.7.8.5), encoded by ayp1020_RS02895.
- ATP + 1,2-Diacyl-sn-glycerol ditetradecanoyl ⇌ ADP + 1,2-ditetradecanoyl-sn-glycerol 3-phosphate in the cytosol. diacylglycerol kinase (n-C14:0) (EC 2.7.1.107), encoded by ayp1020_RS04245.
- H2O + 1-tetradecanoyl-sn-glycerol 3-phosphate ⇌ H+ + Glycerol-3-phosphate + Myristic acid in the cytosol. Lysophospholipase L1 (2-acylglycerophosphotidate, n-C14:0) (periplasm) (EC 3.1.1.5), encoded by ayp1020_RS05115 and ayp1020_RS02990.
- 2 H+ + Glycerol-3-phosphate + Octadecenoyl-ACP → ACP + 1-octadec-11-enoyl-sn-glycerol 3-phosphate in the cytosol. glycerol-3-phosphate acyltransferase (C18:1) (EC 2.3.1.15), encoded by ayp1020_RS02625 and ayp1020_RS03235.
- H+ + Octadecenoyl-ACP + 1-octadec-11-enoyl-sn-glycerol 3-phosphate → ACP + 1,2-dioctadec-11-enoyl-sn-glycerol 3-phosphate in the cytosol. 1-octadec-7-enoyl-sn-glycerol 3-phosphate O-acyltransferase (n-C18:1) (EC 2.3.1.51), encoded by ayp1020_RS04925.
- ATP + 1,2-Diacyl-sn-glycerol dioctadec-11-enoyl ⇌ ADP + 1,2-dioctadec-11-enoyl-sn-glycerol 3-phosphate in the cytosol. diacylglycerol kinase (n-C18:1) (EC 2.7.1.107), encoded by ayp1020_RS04245.
- CTP + 1,2-dioctadec-11-enoyl-sn-glycerol 3-phosphate ⇌ PPi + H+ + CDP-1,2-dioctadec-11-enoylglycerol in the cytosol. CDP-diacylglycerol synthetase (n-C18:1) (EC 2.7.7.41), encoded by ayp1020_RS02785.
- Glycerol-3-phosphate + CDP-1,2-ditetradec-7-enoylglycerol ⇌ CMP + Phosphatidylglycerophosphate ditetradec-7-enoyl in the cytosol. Phosphatidylglycerol synthase (n-C14:1) (EC 2.7.8.5), encoded by ayp1020_RS02895.
- CTP + Glycerol-3-phosphate ⇌ PPi + CDPglycerol in the cytosol. CTP:sn-glycerol-3-phosphate cytidylyltransferase (EC 2.7.7.39), encoded by ayp1020_RS00055.
- H2O + 2-tetradecanoyl-sn-glycerol 3-phosphate ⇌ 2 H+ + Glycerol-3-phosphate + Myristic acid in the cytosol. Lysophospholipase L2 (2-acylglycerophosphotidate, n-C14:0) (EC 3.1.1.5), encoded by ayp1020_RS05115 and ayp1020_RS02990.
- 2 H+ + Glycerol-3-phosphate + Tetradecenoyl-ACP → ACP + 1-tetradec-7-enoyl-sn-glycerol 3-phosphate in the cytosol. glycerol-3-phosphate acyltransferase (C14:1) (EC 2.3.1.15), encoded by ayp1020_RS02625 and ayp1020_RS03235.
- H2O + 1-tetradec-7-enoyl-sn-glycerol 3-phosphate → 2 H+ + Glycerol-3-phosphate + tetradecenoate in the cytosol. Lysophospholipase L1 (2-acylglycerophosphotidate, n-C14:1) (periplasm) (EC 3.1.1.5), encoded by ayp1020_RS05115 and ayp1020_RS02990.
- 2 H+ + Glycerol-3-phosphate + Hexadecenoyl-ACP → ACP + 1-hexadec-9-enoyl-sn-glycerol 3-phosphate in the cytosol. glycerol-3-phosphate acyltransferase (C16:1) (EC 2.3.1.15), encoded by ayp1020_RS02625 and ayp1020_RS03235.
- H+ + Hexadecenoyl-ACP + 1-hexadec-9-enoyl-sn-glycerol 3-phosphate → ACP + 1,2-dihexadec-9-enoyl-sn-glycerol 3-phosphate in the cytosol. 1-hexadec-7-enoyl-sn-glycerol 3-phosphate O-acyltransferase (n-C16:1) (EC 2.3.1.51), encoded by ayp1020_RS04925.
- CTP + 1,2-dihexadec-9-enoyl-sn-glycerol 3-phosphate ⇌ PPi + H+ + CDP-1,2-dihexadec-9-enoylglycerol in the cytosol. CDP-diacylglycerol synthetase (n-C16:1) (EC 2.7.7.41), encoded by ayp1020_RS02785.
- Glycerol-3-phosphate + CDP-1,2-dihexadec-9-enoylglycerol ⇌ CMP + Phosphatidylglycerophosphate dihexadec-9-enoyl in the cytosol. Phosphatidylglycerol synthase (n-C16:1) (EC 2.7.8.5), encoded by ayp1020_RS02895.
- ATP + 1,2-Diacyl-sn-glycerol dihexadec-9-enoyl ⇌ ADP + 1,2-dihexadec-9-enoyl-sn-glycerol 3-phosphate in the cytosol. diacylglycerol kinase (n-C16:1) (EC 2.7.1.107), encoded by ayp1020_RS04245.
- H2O + 1-hexadec-9-enoyl-sn-glycerol 3-phosphate ⇌ 2 H+ + Glycerol-3-phosphate + hexadecenoate in the cytosol. Lysophospholipase L1 (2-acylglycerophosphotidate, n-C16:1) (periplasm) (EC 3.1.1.5), encoded by ayp1020_RS05115 and ayp1020_RS02990.
- 2 H+ + Glycerol-3-phosphate + Palmitoyl-ACP → ACP + 1-hexadecanoyl-sn-glycerol 3-phosphate in the cytosol. glycerol-3-phosphate acyltransferase (C16:0) (EC 2.3.1.15), encoded by ayp1020_RS02625 and ayp1020_RS03235.
- H+ + Palmitoyl-ACP + 1-hexadecanoyl-sn-glycerol 3-phosphate → ACP + 1,2-dihexadecanoyl-sn-glycerol 3-phosphate in the cytosol. 1-hexadecanoyl-sn-glycerol 3-phosphate O-acyltransferase (n-C16:0) (EC 2.3.1.51), encoded by ayp1020_RS04925.
- ATP + 1,2-Diacyl-sn-glycerol dihexadecanoyl ⇌ ADP + 1,2-dihexadecanoyl-sn-glycerol 3-phosphate in the cytosol. diacylglycerol kinase (n-C16:0) (EC 2.7.1.107), encoded by ayp1020_RS04245.
- CTP + 1,2-dihexadecanoyl-sn-glycerol 3-phosphate ⇌ PPi + H+ + CDP-1,2-dihexadecanoylglycerol in the cytosol. CDP-diacylglycerol synthetase (n-C16:0) (EC 2.7.7.41), encoded by ayp1020_RS02785.
- H2O + 1-Acyl-sn-glycero-3-phosphoglycerol hexadec-9-enoyl ⇌ H+ + Glycerophosphoglycerol + hexadecenoate in the cytosol. Lysophospholipase L1 (2-acylglycerophosphoglycerol, n-C16:1) (periplasm) (EC 3.1.1.5), encoded by ayp1020_RS05115 and ayp1020_RS02990.
- H2O + Glycerophosphoglycerol → H+ + Glycerol-3-phosphate + Glycerol in the cytosol. Glycerophosphodiester phosphodiesterase (Glycerophosphoglycerol) (EC 3.1.4.46), encoded by (ayp1020_RS04895 and ayp1020_RS02150) or ayp1020_RS01115.
- H2O + 2-Acyl-sn-glycero-3-phosphoglycerol dodecanoyl ⇌ H+ + ddca + Glycerophosphoglycerol in the cytosol. Lysophospholipase L2 (2-acylglycerophosphoglycerol, n-C12:0) (EC 3.1.1.5), encoded by ayp1020_RS05115 and ayp1020_RS02990.
- H2O + 1-Acyl-sn-glycero-3-phosphoethanolamine dodecanoyl ⇌ H+ + Glycerophosphoethanolamine + ddca in the cytosol. Lysophospholipase L1 (2-acylglycerophosphoethanolamine, n-C12:0) (periplasm) (EC 3.1.1.5), encoded by ayp1020_RS05115 and ayp1020_RS02990.
- H2O + 2-Acyl-sn-glycero-3-phosphoethanolamine octadec-11-enoyl ⇌ H+ + Glycerophosphoethanolamine + octadecenoate in the cytosol. Lysophospholipase L2 (2-acylglycerophosphoethanolamine, n-C18:1) (EC 3.1.1.5), encoded by ayp1020_RS05115 and ayp1020_RS02990.
- H2O + 2-Acyl-sn-glycero-3-phosphoethanolamine tetradecanoyl ⇌ H+ + Glycerophosphoethanolamine + Myristic acid in the cytosol. Lysophospholipase L2 (2-acylglycerophosphoethanolamine, n-C14:0) (EC 3.1.1.5), encoded by ayp1020_RS05115 and ayp1020_RS02990.
- H2O + 2-Acyl-sn-glycero-3-phosphoethanolamine (n-C18:0) ⇌ H+ + Glycerophosphoethanolamine + ocdca in the cytosol. Lysophospholipase L2 (2-acylglycerophosphoethanolamine, n-C18:0) (EC 3.1.1.5), encoded by ayp1020_RS05115 and ayp1020_RS02990.
- H2O + 1-Acyl-sn-glycero-3-phosphoethanolamine tetradecanoyl ⇌ H+ + Glycerophosphoethanolamine + Myristic acid in the cytosol. Lysophospholipase L1 (2-acylglycerophosphoethanolamine, n-C14:0) (periplasm) (EC 3.1.1.5), encoded by ayp1020_RS05115 and ayp1020_RS02990.
- H2O + Glycerophosphoethanolamine → H+ + Glycerol-3-phosphate + Aminoethanol in the cytosol. sn-Glycero-3-phosphoethanolamine glycerophosphohydrolase (EC 3.1.4.2, 3.1.4.46), encoded by (ayp1020_RS04895 and ayp1020_RS02150) or ayp1020_RS01115.
- H2O + 1-Acyl-sn-glycero-3-phosphoethanolamine hexadecanoyl ⇌ H+ + Palmitate + Glycerophosphoethanolamine in the cytosol. Lysophospholipase L1 (2-acylglycerophosphoethanolamine, n-C16:0) (periplasm) (EC 3.1.1.5), encoded by ayp1020_RS05115 and ayp1020_RS02990.
- H2O + 1-Acyl-sn-glycero-3-phosphoglycerol hexadecanoyl ⇌ H+ + Palmitate + Glycerophosphoglycerol in the cytosol. Lysophospholipase L1 (2-acylglycerophosphoglycerol, n-C16:0) (periplasm) (EC 3.1.1.5), encoded by ayp1020_RS05115 and ayp1020_RS02990.
- H2O + 2-Acyl-sn-glycero-3-phosphoglycerol hexadecanoyl ⇌ H+ + Palmitate + Glycerophosphoglycerol in the cytosol. Lysophospholipase L2 (2-acylglycerophosphoglycerol, n-C16:0) (EC 3.1.1.5), encoded by ayp1020_RS05115 and ayp1020_RS02990.
- H2O + 1-Acyl-sn-glycero-3-phosphoglycerol octadecanoyl ⇌ H+ + ocdca + Glycerophosphoglycerol in the cytosol. Lysophospholipase L1 (2-acylglycerophosphoglycerol, n-C18:0) (periplasm) (EC 3.1.1.5), encoded by ayp1020_RS05115 and ayp1020_RS02990.
- H2O + 2-Acyl-sn-glycero-3-phosphoglycerol octadecanoyl ⇌ H+ + ocdca + Glycerophosphoglycerol in the cytosol. Lysophospholipase L2 (2-acylglycerophosphoglycerol, n-C18:0) (EC 3.1.1.5), encoded by ayp1020_RS05115 and ayp1020_RS02990.
- H2O + 1-Acyl-sn-glycero-3-phosphoglycerol tetradec-7-enoyl ⇌ H+ + Glycerophosphoglycerol + tetradecenoate in the cytosol. Lysophospholipase L1 (2-acylglycerophosphoglycerol, n-C14:1) (periplasm) (EC 3.1.1.5), encoded by ayp1020_RS05115 and ayp1020_RS02990.
- H2O + 2-Acyl-sn-glycero-3-phosphoglycerol tetradecanoyl ⇌ H+ + Glycerophosphoglycerol + Myristic acid in the cytosol. Lysophospholipase L2 (2-acylglycerophosphoglycerol, n-C14:0) (EC 3.1.1.5), encoded by ayp1020_RS05115 and ayp1020_RS02990.
- H2O + 2-Acyl-sn-glycero-3-phosphoglycerol octadec-11-enoyl ⇌ H+ + Glycerophosphoglycerol + octadecenoate in the cytosol. Lysophospholipase L2 (2-acylglycerophosphoglycerol, n-C18:1) (EC 3.1.1.5), encoded by ayp1020_RS05115 and ayp1020_RS02990.
- H2O + 1-Acyl-sn-glycero-3-phosphoglycerol dodecanoyl ⇌ H+ + ddca + Glycerophosphoglycerol in the cytosol. Lysophospholipase L1 (2-acylglycerophosphoglycerol, n-C12:0) (periplasm) (EC 3.1.1.5), encoded by ayp1020_RS05115 and ayp1020_RS02990.
- H2O + 1-Acyl-sn-glycero-3-phosphoglycerol tetradecanoyl ⇌ H+ + Glycerophosphoglycerol + Myristic acid in the cytosol. Lysophospholipase L1 (2-acylglycerophosphoglycerol, n-C14:0) (periplasm) (EC 3.1.1.5), encoded by ayp1020_RS05115 and ayp1020_RS02990.
- H2O + 1-Acyl-sn-glycero-3-phosphoglycerol octadec-11-enoyl ⇌ H+ + Glycerophosphoglycerol + octadecenoate in the cytosol. Lysophospholipase L1 (2-acylglycerophosphoglycerol, n-C18:1) (periplasm) (EC 3.1.1.5), encoded by ayp1020_RS05115 and ayp1020_RS02990.
- H2O + 2-Acyl-sn-glycero-3-phosphoglycerol hexadec-9-enoyl ⇌ H+ + Glycerophosphoglycerol + hexadecenoate in the cytosol. Lysophospholipase L2 (2-acylglycerophosphoglycerol, n-C16:1) (EC 3.1.1.5), encoded by ayp1020_RS05115 and ayp1020_RS02990.
- H2O + 2-Acyl-sn-glycero-3-phosphoethanolamine hexadec-9-enoyl ⇌ H+ + Glycerophosphoethanolamine + hexadecenoate in the cytosol. Lysophospholipase L2 (2-acylglycerophosphoethanolamine, n-C16:1) (EC 3.1.1.5), encoded by ayp1020_RS05115 and ayp1020_RS02990.
- H2O + 1-Acyl-sn-glycero-3-phosphoethanolamine tetradec-7-enoyl ⇌ H+ + Glycerophosphoethanolamine + tetradecenoate in the cytosol. Lysophospholipase L1 (2-acylglycerophosphoethanolamine, n-C14:1) (periplasm) (EC 3.1.1.5), encoded by ayp1020_RS05115 and ayp1020_RS02990.
- H+ + Tetradecenoyl-ACP + 1-tetradec-7-enoyl-sn-glycerol 3-phosphate → ACP + 1,2-ditetradec-7-enoyl-sn-glycerol 3-phosphate in the cytosol. 1-tetradec-7-enoyl-sn-glycerol 3-phosphate O-acyltransferase (n-C14:1) (EC 2.3.1.51), encoded by ayp1020_RS04925.
- ATP + 1,2-Diacyl-sn-glycerol ditetradec-7-enoyl ⇌ ADP + 1,2-ditetradec-7-enoyl-sn-glycerol 3-phosphate in the cytosol. diacylglycerol kinase (n-C14:1) (EC 2.7.1.107), encoded by ayp1020_RS04245.
- CTP + 1,2-ditetradec-7-enoyl-sn-glycerol 3-phosphate ⇌ PPi + H+ + CDP-1,2-ditetradec-7-enoylglycerol in the cytosol. CDP-diacylglycerol synthetase (n-C14:1) (EC 2.7.7.41), encoded by ayp1020_RS02785.
- 2 H+ + Octadecanoyl-ACP + 1-octadecanoyl-sn-glycerol 3-phosphate → ACP + 1,2-dioctadecanoyl-sn-glycerol 3-phosphate in the cytosol. 1-octadecanoyl-sn-glycerol 3-phosphate O-acyltransferase (n-C18:0) (EC 2.3.1.51), encoded by ayp1020_RS04925.
- CTP + 1,2-dioctadecanoyl-sn-glycerol 3-phosphate ⇌ PPi + H+ + CDP-1,2-dioctadecanoylglycerol in the cytosol. CDP-diacylglycerol synthetase (n-C18:0) (EC 2.7.7.41), encoded by ayp1020_RS02785.
- L-Serine + CDP-1,2-dioctadecanoylglycerol → CMP + 2 H+ + phosphatidylserine dioctadecanoyl in the cytosol. Phosphatidylserine syntase (n-C18:0) (EC 2.7.8.8), no gene assigned.
- 2 H+ + phosphatidylserine dioctadecanoyl → CO2 + phosphatidylethanolamine dioctadecanoyl in the cytosol. Phosphatidylserine decarboxylase (n-C18:0) (EC 4.1.1.65), no gene assigned.
- ATP + 1,2-Diacyl-sn-glycerol dioctadecanoyl ⇌ ADP + 1,2-dioctadecanoyl-sn-glycerol 3-phosphate in the cytosol. diacylglycerol kinase (n-C18:0) (EC 2.7.1.107), encoded by ayp1020_RS04245.
- H2O + Glycerophosphocholine → H+ + Glycerol-3-phosphate + Choline in the cytosol. sn-Glycero-3-phosphocholine glycerophosphohydrolase (EC 3.1.4.2, 3.1.4.46), encoded by (ayp1020_RS04895 and ayp1020_RS02150) or ayp1020_RS01115.
- H2O + 2-Acyl-sn-glycero-3-phosphoglycerol tetradec-7-enoyl → H+ + Glycerophosphoglycerol + tetradecenoate in the cytosol. Lysophospholipase L2 (2-acylglycerophosphoglycerol, n-C14:1) (EC 3.1.1.5), encoded by ayp1020_RS05115 and ayp1020_RS02990.
- H2O + 2-Acyl-sn-glycero-3-phosphoethanolamine tetradec-7-enoyl → H+ + Glycerophosphoethanolamine + tetradecenoate in the cytosol. Lysophospholipase L2 (2-acylglycerophosphoethanolamine, n-C14:1) (EC 3.1.1.5), encoded by ayp1020_RS05115 and ayp1020_RS02990.
- H2O + H+ + L-2-Lysophosphatidylethanolamine → Glycerophosphoethanolamine + ocdca in the cytosol. Lysophospholipase L1 (2-acylglycerophosphoethanolamine, n-C18:0) (periplasm) (EC 3.1.1.5), encoded by ayp1020_RS05115 and ayp1020_RS02990.
- H2O + 2-tetradec-7-enoyl-sn-glycerol 3-phosphate → 2 H+ + Glycerol-3-phosphate + tetradecenoate in the cytosol. Lysophospholipase L2 (2-acylglycerophosphotidate, n-C14:1) (EC 3.1.1.5), encoded by ayp1020_RS05115 and ayp1020_RS02990.

Subsystem: Glycerophospholipid metabolism